Pathway: Metabolic pathways - Legionella antarctica (part 4 of 6)
KEGG pathway lant01100
Organism: Legionella antarctica (Prokaryotes > Bacteria > other Gammaproteobacteria > Legionella)
Genes are placed on KEGG's reference pathway by orthology. The organism may not use every step.
Only part of this genome's gene assignments is listed here.

GABA (gamma-Aminobutyrate) shunt (module M00027, partly present)
(3) Succinate semialdehyde <=> Succinate. Succinate semialdehyde + NAD+ + H2O <=> Succinate + NADH + H+ (R00713, EC 1.2.1.16). Catalysed by succinate-semialdehyde dehydrogenase / glutarate-semialdehyde dehydrogenase: TUM19329_18550. Alternatively: Succinate semialdehyde + NADP+ + H2O <=> Succinate + NADPH + H+ (R00714, EC 1.2.1.16, 1.2.1.79). Catalysed by succinate-semialdehyde dehydrogenase / glutarate-semialdehyde dehydrogenase: TUM19329_18550.

C1-unit interconversion, prokaryotes (module M00140, partly present)
(1) Tetrahydrofolate <=> 5,10-Methylenetetrahydrofolate. 5,10-Methylenetetrahydrofolate + Glycine + H2O <=> Tetrahydrofolate + L-Serine (R00945, EC 2.1.2.1). Catalysed by glycine hydroxymethyltransferase: glyA (TUM19329_12220).
(2) 5,10-Methylenetetrahydrofolate <=> 5,10-Methenyltetrahydrofolate. 5,10-Methylenetetrahydrofolate + NADP+ <=> 5,10-Methenyltetrahydrofolate + NADPH (R01220, EC 1.5.1.5). Catalysed by methylenetetrahydrofolate dehydrogenase (NADP+) / methenyltetrahydrofolate cyclohydrolase: folD (TUM19329_16170).
(3) 5,10-Methenyltetrahydrofolate <=> 10-Formyltetrahydrofolate. 5,10-Methenyltetrahydrofolate + H2O <=> 10-Formyltetrahydrofolate + H+ (R01655, EC 3.5.4.9). Catalysed by methylenetetrahydrofolate dehydrogenase (NADP+) / methenyltetrahydrofolate cyclohydrolase: folD.
(4) 10-Formyltetrahydrofolate <=> Tetrahydrofolate. Reaction R00943.

Pantothenate biosynthesis, valine/L-aspartate => pantothenate (module M00119, partly present)
(1) L-Valine <=> 3-Methyl-2-oxobutanoic acid. Reaction R01214.
(2) 3-Methyl-2-oxobutanoic acid <=> 2-Dehydropantoate. 5,10-Methylenetetrahydrofolate + 3-Methyl-2-oxobutanoic acid + H2O <=> Tetrahydrofolate + 2-Dehydropantoate (R01226, EC 2.1.2.11). Catalysed by 3-methyl-2-oxobutanoate hydroxymethyltransferase: panB (TUM19329_31250).
(3) 2-Dehydropantoate <=> (R)-Pantoate. Reaction R02472.
(4) New starting compound: L-Aspartate <=> beta-Alanine. L-Aspartate <=> beta-Alanine + CO2 (R00489, EC 4.1.1.11). Catalysed by aspartate 1-decarboxylase: panD (TUM19329_34600).
(5) (R)-Pantoate + beta-Alanine <=> Pantothenate. ATP + (R)-Pantoate + beta-Alanine <=> AMP + Diphosphate + Pantothenate (R02473, EC 6.3.2.1). Catalysed by pantoate--beta-alanine ligase: panC (TUM19329_31260).

Arginine succinyltransferase pathway, arginine => glutamate (module M00879, partly present)
(1) L-Arginine <=> N2-Succinyl-L-arginine. Succinyl-CoA + L-Arginine <=> CoA + N2-Succinyl-L-arginine (R00832, EC 2.3.1.109). Catalysed by arginine N-succinyltransferase: TUM19329_17900.
(2) N2-Succinyl-L-arginine <=> N2-Succinyl-L-ornithine. N2-Succinyl-L-arginine + 2 H2O <=> N2-Succinyl-L-ornithine + CO2 + 2 Ammonia (R04189, EC 3.5.3.23). Catalysed by succinylarginine dihydrolase: astB (TUM19329_17880).
(3) N2-Succinyl-L-ornithine <=> N-Succinyl-L-glutamate 5-semialdehyde. Reaction R04217.
(4) N-Succinyl-L-glutamate 5-semialdehyde <=> N-Succinyl-L-glutamate. N-Succinyl-L-glutamate 5-semialdehyde + NAD+ + H2O <=> N-Succinyl-L-glutamate + NADH + H+ (R05049, EC 1.2.1.71). Catalysed by succinylglutamic semialdehyde dehydrogenase: astD (TUM19329_17890).
(5) N-Succinyl-L-glutamate <=> L-Glutamate. Reaction R00411.

Thiamine biosynthesis, archaea, AIR (+ NAD+) => TMP/TPP (module M00896, partly present)
(1) Glycine + NAD+ <=> ADP-5-ethyl-4-methylthiazole-2-carboxylate. Reaction R12026.
(2) ADP-5-ethyl-4-methylthiazole-2-carboxylate <=> 2-(2-Carboxy-4-methylthiazol-5-yl)ethyl phosphate. Reaction R10711.
(3) New starting compound: Aminoimidazole ribotide <=> 4-Amino-2-methyl-5-(phosphooxymethyl)pyrimidine. Reaction R03472.
(4) 4-Amino-2-methyl-5-(phosphooxymethyl)pyrimidine <=> 4-Amino-5-hydroxymethyl-2-methylpyrimidine diphosphate. Reaction R04509 (TUM19329_13970), as in step 3 of module M00899.
(5) 4-Amino-5-hydroxymethyl-2-methylpyrimidine diphosphate + 2-(2-Carboxy-4-methylthiazol-5-yl)ethyl phosphate <=> Thiamin monophosphate. 4-Amino-5-hydroxymethyl-2-methylpyrimidine diphosphate + 2-(2-Carboxy-4-methylthiazol-5-yl)ethyl phosphate <=> Thiamin monophosphate + Diphosphate + CO2 (R10712, EC 2.5.1.3). Catalysed by thiamine-phosphate pyrophosphorylase: thiE.
(6) Thiamin monophosphate <=> Thiamin diphosphate. ATP + Thiamin monophosphate <=> ADP + Thiamin diphosphate (R00617, EC 2.7.4.16). Catalysed by thiamine-monophosphate kinase: thiL (TUM19329_12250).

UDP-MurNAc biosynthesis, anhMurNAc => UDP-MurNAc (module M00996, partly present)
(1) 1,6-Anhydro-N-acetyl-beta-muramate <=> N-Acetylmuramic acid 6-phosphate. ATP + 1,6-Anhydro-N-acetyl-beta-muramate + H2O <=> ADP + N-Acetylmuramic acid 6-phosphate (R12755, EC 2.7.1.170). Catalysed by anhydro-N-acetylmuramic acid kinase: anmK (TUM19329_17100).
(2) N-Acetylmuramic acid 6-phosphate <=> N-Acetylmuramate. Reaction R11785.
(3) N-Acetylmuramate <=> N-Acetylmuramic acid alpha-1-phosphate. N-Acetylmuramate + ATP <=> N-Acetylmuramic acid alpha-1-phosphate + ADP (R11024, EC 2.7.1.221). Catalysed by N-acetylmuramate 1-kinase: TUM19329_03490.
(4) N-Acetylmuramic acid alpha-1-phosphate <=> UDP-N-acetylmuramate. N-Acetylmuramic acid alpha-1-phosphate + UTP <=> UDP-N-acetylmuramate + Diphosphate (R11025, EC 2.7.7.99). Catalysed by N-acetyl-alpha-D-muramate 1-phosphate uridylyltransferase: TUM19329_03480.

dTDP-D-Fuc4NAc biosynthesis, Glc-1P => dTDP-D-Fuc4NAc (module M01025, partly present)
(1) D-Glucose 1-phosphate <=> dTDP-glucose. dTTP + D-Glucose 1-phosphate <=> Diphosphate + dTDP-glucose (R02328, EC 2.7.7.24). Catalysed by glucose-1-phosphate thymidylyltransferase: rmlA (TUM19329_13270).
(2) dTDP-glucose <=> dTDP-4-oxo-6-deoxy-D-glucose. dTDP-glucose <=> dTDP-4-oxo-6-deoxy-D-glucose + H2O (R06513, EC 4.2.1.46). Catalysed by dTDP-glucose 4,6-dehydratase: rffG (TUM19329_13280).
(3) dTDP-4-oxo-6-deoxy-D-glucose <=> dTDP-4-amino-4,6-dideoxy-D-galactose. dTDP-4-amino-4,6-dideoxy-D-galactose + 2-Oxoglutarate <=> dTDP-4-oxo-6-deoxy-D-glucose + L-Glutamate (R04438, EC 2.6.1.59). Catalysed by dTDP-4-amino-4,6-dideoxygalactose transaminase: TUM19329_13290.
(4) dTDP-4-amino-4,6-dideoxy-D-galactose <=> dTDP-4-acetamido-4,6-dideoxy-alpha-D-galactose. Reaction R10142.

Methionine degradation (module M00035, partly present)
(1) L-Methionine <=> S-Adenosyl-L-methionine. Orthophosphate + Diphosphate + S-Adenosyl-L-methionine <=> ATP + L-Methionine + H2O (R00177, EC 2.5.1.6). Catalysed by S-adenosylmethionine synthetase: metK (TUM19329_26900).
(2) S-Adenosyl-L-methionine <=> S-Adenosyl-L-homocysteine. Reaction R04858.
(3) S-Adenosyl-L-homocysteine <=> L-Homocysteine. S-Adenosyl-L-homocysteine + H2O <=> Adenosine + L-Homocysteine (R00192, EC 3.13.2.1). Catalysed by adenosylhomocysteinase: ahcY (TUM19329_26890).
(4) L-Serine + L-Homocysteine <=> L-Cystathionine. Reaction R01290.

Guanine ribonucleotide degradation, GMP => Urate (module M00959, partly present)
(1) GMP <=> Guanosine. GMP + H2O <=> Guanosine + Orthophosphate (R01227, EC 3.1.3.5). Catalysed by 5'/3'-nucleotidase: surE.
(2) Guanosine <=> Guanine. Guanosine + Orthophosphate <=> Guanine + alpha-D-Ribose 1-phosphate (R02147, EC 2.4.2.1). Catalysed by purine-nucleoside phosphorylase: xapA; purine-nucleoside/S-methyl-5'-thioadenosine phosphorylase / adenosine deaminase: TUM19329_16290.
(3) Guanine <=> Xanthine. Reaction R01676.
(4) Xanthine <=> Urate. Reaction R02103 or R02107.

GDP-DDmanHep biosynthesis, sedoheptulose-7P => GDP-DDmanHep (module M01028, partly present)
(1) Sedoheptulose 7-phosphate <=> D-glycero-alpha-D-manno-Heptose 7-phosphate (R09769, EC 5.3.1.28). Catalysed by D-sedoheptulose 7-phosphate isomerase: gmhA (TUM19329_35280).
(2) D-glycero-alpha-D-manno-Heptose 7-phosphate <=> D-glycero-alpha-D-manno-Heptose 1,7-bisphosphate. Reaction R09770.
(3) D-glycero-alpha-D-manno-Heptose 1,7-bisphosphate <=> D-glycero-alpha-D-manno-Heptose 1-phosphate. D-glycero-alpha-D-manno-Heptose 1,7-bisphosphate + H2O <=> D-glycero-alpha-D-manno-Heptose 1-phosphate + Orthophosphate (R09771, EC 3.1.3.83). Catalysed by D-glycero-D-manno-heptose 1,7-bisphosphate phosphatase: TUM19329_25370.
(4) D-glycero-alpha-D-manno-Heptose 1-phosphate <=> GDP-D-glycero-alpha-D-manno-heptose. Reaction R09772.

UDP-QuiNAc biosynthesis, UDP-GlcNAc => UDP-QuiNAc (module M01009, partly present)
(1) UDP-N-acetyl-alpha-D-glucosamine <=> UDP-2-acetamido-4-dehydro-2,6-dideoxyglucose. Reaction R10266.
(2) UDP-2-acetamido-4-dehydro-2,6-dideoxyglucose <=> UDP-2-acetamido-2,6-dideoxy-alpha-D-glucose. UDP-2-acetamido-4-dehydro-2,6-dideoxyglucose + NADPH + H+ <=> UDP-2-acetamido-2,6-dideoxy-alpha-D-glucose + NADP+ (R12556, EC 1.1.1.426). Catalysed by UDP-N-acetyl-alpha-D-quinovosamine dehydrogenase: TUM19329_13050. Alternatively: UDP-2-acetamido-4-dehydro-2,6-dideoxyglucose + NADH + H+ <=> UDP-2-acetamido-2,6-dideoxy-alpha-D-glucose + NAD+ (R12760, EC 1.1.1.426). Catalysed by UDP-N-acetyl-alpha-D-quinovosamine dehydrogenase: TUM19329_13050.

CMP-Leg5Ac7Ac biosynthesis, UDP-BacNAc4NAc => CMP-Leg5Ac7Ac (module M01011, partly present)
(1) UDP-N,N'-diacetylbacillosamine <=> 2,4-Diacetamido-2,4,6-trideoxy-D-mannopyranose. UDP-N,N'-diacetylbacillosamine + H2O <=> UDP + 2,4-Diacetamido-2,4,6-trideoxy-D-mannopyranose (R10187, EC 3.2.1.184). Catalysed by GDP/UDP-N,N'-diacetylbacillosamine 2-epimerase (hydrolysing): TUM19329_12810.
(2) 2,4-Diacetamido-2,4,6-trideoxy-D-mannopyranose <=> N,N'-Diacetyllegionaminate. 2,4-Diacetamido-2,4,6-trideoxy-D-mannopyranose + Phosphoenolpyruvate + H2O <=> N,N'-Diacetyllegionaminate + Orthophosphate (R10304, EC 2.5.1.101). Catalysed by N,N'-diacetyllegionaminate synthase: neuB (TUM19329_12800).
(3) N,N'-Diacetyllegionaminate <=> CMP-N,N'-diacetyllegionaminate. Reaction R10182.

Zeaxanthin biosynthesis, lycopene => beta-carotene => zeaxanthin (module M01045, partly present)
(1) Lycopene <=> gamma-Carotene (R05341, EC 5.5.1.19). Catalysed by lycopene beta-cyclase: crtY (TUM19329_07890).
(2) gamma-Carotene <=> beta-Carotene (R03824, EC 5.5.1.19). Catalysed by lycopene beta-cyclase: crtY.
(3) beta-Carotene => beta-Cryptoxanthin. Reaction R07558.
(4) beta-Cryptoxanthin => Zeaxanthin. Reaction R07559.

Further reactions
- 3-Hydroxypropionyl-CoA <=> Propenoyl-CoA. 3-Hydroxypropionyl-CoA <=> Propenoyl-CoA + H2O (R03045, EC 4.2.1.17). Catalysed by 3-hydroxyacyl-CoA dehydrogenase / enoyl-CoA hydratase / 3-hydroxybutyryl-CoA epimerase: yfcX.
- 4-Hydroxy-2-oxopentanoate <=> Pyruvate + Acetaldehyde. Acetaldehyde + Pyruvate <=> 4-Hydroxy-2-oxopentanoate (R00750, EC 4.1.3.39). Catalysed by 4-hydroxy 2-oxovalerate aldolase: TUM19329_31420.
- 3-Oxo-OPC8-CoA <=> OPC6-CoA. OPC6-CoA + Acetyl-CoA <=> CoA + 3-Oxo-OPC8-CoA (R07891, EC 2.3.1.16). Catalysed by acetyl-CoA acyltransferase: fadA.
- 3-Oxo-OPC6-CoA <=> OPC4-CoA. OPC4-CoA + Acetyl-CoA <=> CoA + 3-Oxo-OPC6-CoA (R07895, EC 2.3.1.16). Catalysed by acetyl-CoA acyltransferase: fadA.
- 3-Oxo-OPC4-CoA <=> (+)-7-Isojasmonic acid CoA. (+)-7-Isojasmonic acid CoA + Acetyl-CoA <=> CoA + 3-Oxo-OPC4-CoA (R07899, EC 2.3.1.16). Catalysed by acetyl-CoA acyltransferase: fadA.
- Acetoacetyl-CoA <=> (R)-3-Hydroxybutanoyl-CoA. (R)-3-Hydroxybutanoyl-CoA + NADP+ <=> Acetoacetyl-CoA + NADPH + H+ (R01977, EC 1.1.1.36). Catalysed by acetoacetyl-CoA reductase: phaB_1 (TUM19329_30780), phaB_2 (TUM19329_30790).
- 2-Oxoglutarate <=> L-Glutamate. L-Glutamate + NADP+ + H2O <=> 2-Oxoglutarate + Ammonia + NADPH + H+ (R00248, EC 1.4.1.4). Catalysed by glutamate dehydrogenase (NADP+): TUM19329_18580.
- D-Erythrose 4-phosphate + Glycerone phosphate <=> Sedoheptulose 1,7-bisphosphate. Sedoheptulose 1,7-bisphosphate <=> Glycerone phosphate + D-Erythrose 4-phosphate (R01829, EC 4.1.2.13). Catalysed by fructose-bisphosphate aldolase, class I: TUM19329_05120.
- 5'-Methylthioadenosine <=> S-Methyl-5-thio-D-ribose 1-phosphate. 5'-Methylthioadenosine + Orthophosphate <=> Adenine + S-Methyl-5-thio-D-ribose 1-phosphate (R01402, EC 2.4.2.28). Catalysed by purine-nucleoside/S-methyl-5'-thioadenosine phosphorylase / adenosine deaminase: TUM19329_16290.
- Uroporphyrinogen III <=> Precorrin 2. 2 S-Adenosyl-L-methionine + Uroporphyrinogen III <=> 2 S-Adenosyl-L-homocysteine + Precorrin 2 (R03194, EC 2.1.1.107). Catalysed by uroporphyrin-III C-methyltransferase: TUM19329_32040.
- 1-(5'-Phosphoribosyl)-5-amino-4-(N-succinocarboxamide)-imidazole <=> 1-(5'-Phosphoribosyl)-5-amino-4-imidazolecarboxamide. 1-(5'-Phosphoribosyl)-5-amino-4-(N-succinocarboxamide)-imidazole <=> Fumarate + 1-(5'-Phosphoribosyl)-5-amino-4-imidazolecarboxamide (R04559, EC 4.3.2.2). Catalysed by adenylosuccinate lyase: purB.
- 1-(5'-Phosphoribosyl)-5-amino-4-imidazolecarboxamide <=> 1-(5'-Phosphoribosyl)-5-formamido-4-imidazolecarboxamide. 10-Formyltetrahydrofolate + 1-(5'-Phosphoribosyl)-5-amino-4-imidazolecarboxamide <=> Tetrahydrofolate + 1-(5'-Phosphoribosyl)-5-formamido-4-imidazolecarboxamide (R04560, EC 2.1.2.3). Catalysed by phosphoribosylaminoimidazolecarboxamide formyltransferase / IMP cyclohydrolase: purH (TUM19329_05020).
- 1-(5'-Phosphoribosyl)-5-formamido-4-imidazolecarboxamide <=> IMP. IMP + H2O <=> 1-(5'-Phosphoribosyl)-5-formamido-4-imidazolecarboxamide (R01127, EC 3.5.4.10). Catalysed by phosphoribosylaminoimidazolecarboxamide formyltransferase / IMP cyclohydrolase: purH.
- trans-Anhydromevalonate 5-phosphate <=> Isopentenyl phosphate. trans-Anhydromevalonate 5-phosphate <=> Isopentenyl phosphate + CO2 (R12895, EC 4.1.1.126). Catalysed by flavin prenyltransferase: ubiX.
- Pyruvate <=> (S)-2-Acetolactate. (S)-2-Acetolactate + CO2 <=> 2 Pyruvate (R00226, EC 2.2.1.6). Catalysed by acetolactate synthase I/II/III large subunit: alsS (TUM19329_07740).
- 2-Oxobutanoate <=> (S)-2-Aceto-2-hydroxybutanoate. Pyruvate + 2-Oxobutanoate <=> (S)-2-Aceto-2-hydroxybutanoate + CO2 (R08648, EC 2.2.1.6). Catalysed by acetolactate synthase I/II/III large subunit: alsS.
- 5-Aminopentanoate <=> 5-Oxopentanoate. 5-Aminopentanoate + 2-Oxoglutarate <=> 5-Oxopentanoate + L-Glutamate (R02274, EC 2.6.1.48). Catalysed by 4-aminobutyrate aminotransferase / (S)-3-amino-2-methylpropionate transaminase / 5-aminovalerate transaminase: gabT.
- 5-Oxopentanoate <=> Glutarate. 5-Oxopentanoate + NAD+ + H2O <=> Glutarate + NADH + H+ (R02401, EC 1.2.1.20). Catalysed by succinate-semialdehyde dehydrogenase / glutarate-semialdehyde dehydrogenase: TUM19329_18550.
- Glutaryl-CoA <=> Crotonoyl-CoA. Glutaryl-CoA + Electron-transferring flavoprotein <=> Crotonoyl-CoA + Reduced electron-transferring flavoprotein + CO2 (R02488, EC 1.3.8.6). Catalysed by glutaryl-CoA dehydrogenase: gcdH (TUM19329_06570).
- 1-(5-Phospho-D-ribosyl)-ATP <=> Phosphoribosyl-AMP. 1-(5-Phospho-D-ribosyl)-ATP + H2O <=> Phosphoribosyl-AMP + Diphosphate (R04035, EC 3.6.1.31). Catalysed by phosphoribosyl-AMP cyclohydrolase / phosphoribosyl-ATP pyrophosphohydrolase: hisI (TUM19329_14920).
- Phosphoribosyl-AMP <=> 5-(5-Phospho-D-ribosylaminoformimino)-1-(5-phosphoribosyl)-imidazole-4-carboxamide. Phosphoribosyl-AMP + H2O <=> 5-(5-Phospho-D-ribosylaminoformimino)-1-(5-phosphoribosyl)-imidazole-4-carboxamide (R04037, EC 3.5.4.19). Catalysed by phosphoribosyl-AMP cyclohydrolase / phosphoribosyl-ATP pyrophosphohydrolase: hisI.
- N-(5'-Phospho-D-1'-ribulosylformimino)-5-amino-1-(5''-phospho-D-ribosyl)-4-imidazolecarboxamide <=> D-erythro-1-(Imidazol-4-yl)glycerol 3-phosphate. N-(5'-Phospho-D-1'-ribulosylformimino)-5-amino-1-(5''-phospho-D-ribosyl)-4-imidazolecarboxamide + L-Glutamine <=> D-erythro-1-(Imidazol-4-yl)glycerol 3-phosphate + 1-(5'-Phosphoribosyl)-5-amino-4-imidazolecarboxamide + L-Glutamate (R04558, EC 4.3.2.10). Catalysed by imidazole glycerol-phosphate synthase subunit HisF: hisF (TUM19329_13030); imidazole glycerol-phosphate synthase subunit HisH: TUM19329_13020.
- 3-(Imidazol-4-yl)-2-oxopropyl phosphate <=> L-Histidinol phosphate. L-Histidinol phosphate + 2-Oxoglutarate <=> 3-(Imidazol-4-yl)-2-oxopropyl phosphate + L-Glutamate (R03243, EC 2.6.1.9). Catalysed by histidinol-phosphate aminotransferase: hisC2.
- 2-Phosphoglycolate <=> Glycolate. 2-Phosphoglycolate + H2O <=> Glycolate + Orthophosphate (R01334, EC 3.1.3.18). Catalysed by phosphoglycolate phosphatase: TUM19329_09360.
- Demethylmenaquinol <=> Menaquinol. Demethylmenaquinol + S-Adenosyl-L-methionine <=> Menaquinol + S-Adenosyl-L-homocysteine (R09736, EC 2.1.1.163). Catalysed by demethylmenaquinone methyltransferase / 2-methoxy-6-polyprenyl-1,4-benzoquinol methylase: ubiE.
- L-Cystathionine <=> L-Homocysteine. L-Cystathionine + H2O <=> L-Homocysteine + Ammonia + Pyruvate (R01286, EC 4.4.1.13). Catalysed by cysteine-S-conjugate beta-lyase: metC (TUM19329_23250).
- 5-Carboxy-2-pentenoyl-CoA <=> (3S)-3-Hydroxyadipyl-CoA. 5-Carboxy-2-pentenoyl-CoA + H2O <=> (3S)-3-Hydroxyadipyl-CoA (R06942, EC 4.2.1.17). Catalysed by 3-hydroxyacyl-CoA dehydrogenase / enoyl-CoA hydratase / 3-hydroxybutyryl-CoA epimerase: yfcX.
- (3S)-3-Hydroxyadipyl-CoA <=> 3-Oxoadipyl-CoA. (3S)-3-Hydroxyadipyl-CoA + NAD+ <=> 3-Oxoadipyl-CoA + NADH + H+ (R06941, EC 1.1.1.157, 1.1.1.35). Catalysed by 3-hydroxybutyryl-CoA dehydrogenase: TUM19329_27980; 3-hydroxyacyl-CoA dehydrogenase / enoyl-CoA hydratase / 3-hydroxybutyryl-CoA epimerase: yfcX.
- 3-Oxoadipyl-CoA <=> Succinyl-CoA. Succinyl-CoA + Acetyl-CoA <=> CoA + 3-Oxoadipyl-CoA (R00829, EC 2.3.1.16). Catalysed by acetyl-CoA acyltransferase: fadA.
- Coproporphyrin III <=> Fe-coproporphyrin III. Fe-coproporphyrin III + 2 H+ <=> Coproporphyrin III + Fe2+ (R11329, EC 4.99.1.9). Catalysed by protoporphyrin/coproporphyrin ferrochelatase: hemH.
- Oxaloacetate <=> L-Aspartate. L-Aspartate + 2-Oxoglutarate <=> Oxaloacetate + L-Glutamate (R00355, EC 2.6.1.1). Catalysed by aspartate aminotransferase: aatA.
- N-Acetyl-L-glutamate 5-semialdehyde <=> N-Acetylornithine. N-Acetylornithine + 2-Oxoglutarate <=> N-Acetyl-L-glutamate 5-semialdehyde + L-Glutamate (R02283, EC 2.6.1.11). Catalysed by acetylornithine/N-succinyldiaminopimelate aminotransferase: argD.
- N-Acetyl-L-citrulline <=> L-Citrulline. N-Acetyl-L-citrulline + H2O <=> Acetate + L-Citrulline (R09107, EC 3.5.1.16). Catalysed by acetylornithine deacetylase: argE (TUM19329_08100).
- Anthraniloyl-CoA <=> 2-Methylquinolin-4-ol. Anthraniloyl-CoA + 2 Malonyl-CoA <=> 2-Methylquinolin-4-ol + 3 CO2 + 3 CoA (R12049, EC 2.3.1.-). Catalysed by acyl carrier protein: acpP_2 (TUM19329_17030).
- Indoleglycerol phosphate <=> Indole. Indoleglycerol phosphate <=> Indole + D-Glyceraldehyde 3-phosphate (R02340, EC 4.2.1.20). Catalysed by tryptophan synthase alpha chain: trpA; tryptophan synthase beta chain: trpB.
- Acetate <=> Acetyl-CoA. ATP + Acetate + CoA <=> AMP + Diphosphate + Acetyl-CoA (R00235, EC 6.2.1.1). Catalysed by acetyl-CoA synthetase: acsB (TUM19329_02410).
- D-Glucose 1-phosphate <=> UDP-glucose. UTP + D-Glucose 1-phosphate <=> Diphosphate + UDP-glucose (R00289, EC 2.7.7.9). Catalysed by UTP--glucose-1-phosphate uridylyltransferase: galU-1 (TUM19329_30290).
- Thiamin monophosphate <=> Thiamine. Thiamin monophosphate + H2O <=> Thiamine + Orthophosphate (R02135, EC 3.1.3.100). Catalysed by ribosome biogenesis GTPase / thiamine phosphate phosphatase: rsgA (TUM19329_32100).
- 5-N-Acetyl-7-N-(D-alanyl)-legionaminic acid <=> CMP-5-N-acetyl-7-N-(D-alanyl)-legionaminic acid. 5-N-Acetyl-7-N-(D-alanyl)-legionaminic acid + CTP <=> CMP-5-N-acetyl-7-N-(D-alanyl)-legionaminic acid + Diphosphate (R12562, EC 2.7.7.-). Catalysed by 5-N-acetyl-7-N-(D-alanyl)-legionaminic acid cytidylyltransferase: TUM19329_12980.
- 7,8-Dihydroneopterin 3'-triphosphate <=> 6-Pyruvoyltetrahydropterin. 7,8-Dihydroneopterin 3'-triphosphate <=> 6-Pyruvoyltetrahydropterin + Triphosphate (R04286, EC 4.2.3.12). Catalysed by 6-pyruvoyltetrahydropterin/6-carboxytetrahydropterin synthase: TUM19329_33880.
- Ammonia <=> L-Glutamine. ATP + L-Glutamate + Ammonia <=> ADP + Orthophosphate + L-Glutamine (R00253, EC 6.3.1.2). Catalysed by glutamine synthetase: glnA (TUM19329_16660).
- (2R)-O-Phospho-3-sulfolactate <=> (2R)-3-Sulfolactate. (2R)-O-Phospho-3-sulfolactate + H2O <=> (2R)-3-Sulfolactate + Orthophosphate (R05789, EC 3.1.3.71). Catalysed by 2-phosphosulfolactate phosphatase: TUM19329_23110.
- (2R)-3-Sulfolactate <=> 3-Sulfopyruvate. (2R)-3-Sulfolactate + NAD+ <=> 3-Sulfopyruvate + NADH + H+ (R07136, EC 1.1.1.37). Catalysed by malate dehydrogenase: mdh.
- N-Acetylornithine <=> L-Ornithine. N-Acetylornithine + H2O <=> Acetate + L-Ornithine (R00669, EC 3.5.1.16). Catalysed by acetylornithine deacetylase: argE.
- Sedoheptulose 7-phosphate <=> D-glycero-beta-D-manno-Heptose 7-phosphate (R05645, EC 5.3.1.28). Catalysed by D-sedoheptulose 7-phosphate isomerase: gmhA.
- D-glycero-beta-D-manno-Heptose 1,7-bisphosphate <=> D-glycero-beta-D-manno-Heptose 1-phosphate. D-glycero-beta-D-manno-Heptose 1,7-bisphosphate + H2O <=> D-glycero-beta-D-manno-Heptose 1-phosphate + Orthophosphate (R05647, EC 3.1.3.82). Catalysed by D-glycero-D-manno-heptose 1,7-bisphosphate phosphatase: TUM19329_25370.
- 3-Oxopropanoate <=> Acetyl-CoA. 3-Oxopropanoate + CoA + NAD+ <=> Acetyl-CoA + CO2 + NADH + H+ (R00705, EC 1.2.1.18, 1.2.1.27). Catalysed by malonate-semialdehyde dehydrogenase (acetylating) / methylmalonate-semialdehyde dehydrogenase: mmsA (TUM19329_02430).
- 3-Oxopropanoate <=> Acetyl-CoA. 3-Oxopropanoate + CoA + NADP+ <=> Acetyl-CoA + CO2 + NADPH + H+ (R00706, EC 1.2.1.18). Catalysed by malonate-semialdehyde dehydrogenase (acetylating) / methylmalonate-semialdehyde dehydrogenase: mmsA.
- L-Serine <=> Pyruvate. L-Serine <=> Pyruvate + Ammonia (R00220, EC 4.3.1.17). Catalysed by L-serine dehydratase: sda-2 (TUM19329_13550).
- 8-Amino-7-(carboxyamino)nonanoate <=> Dethiobiotin. 8-Amino-7-(carboxyamino)nonanoate + ATP <=> Dethiobiotin + ADP + Orthophosphate (R12934, EC 6.3.3.3). Catalysed by dethiobiotin synthetase: bioD.
- CDP-4-dehydro-6-deoxy-D-glucose <=> CDP-4-dehydro-3,6-dideoxy-D-glucose. CDP-4-dehydro-3,6-dideoxy-D-glucose + NAD+ + H2O <=> CDP-4-dehydro-6-deoxy-D-glucose + NADH + H+ (R03391, EC 1.17.1.1). Catalysed by CDP-4-dehydro-6-deoxyglucose reductase, E3: ubiB_2 (TUM19329_34650).
- CDP-4-dehydro-6-deoxy-D-glucose <=> CDP-4-dehydro-3,6-dideoxy-D-glucose. CDP-4-dehydro-3,6-dideoxy-D-glucose + NADP+ + H2O <=> CDP-4-dehydro-6-deoxy-D-glucose + NADPH + H+ (R03392, EC 1.17.1.1). Catalysed by CDP-4-dehydro-6-deoxyglucose reductase, E3: ubiB_2.
- UDP-2-acetamido-2-deoxy-alpha-D-ribo-hex-3-uluronate <=> UDP-2-acetamido-3-amino-2,3-dideoxy-alpha-D-glucuronate. UDP-2-acetamido-2-deoxy-alpha-D-ribo-hex-3-uluronate + L-Glutamate <=> UDP-2-acetamido-3-amino-2,3-dideoxy-alpha-D-glucuronate + 2-Oxoglutarate (R10141, EC 2.6.1.98). Catalysed by UDP-2-acetamido-2-deoxy-ribo-hexuluronate aminotransferase: TUM19329_17310.
- 1D-myo-Inositol 3-phosphate <=> myo-Inositol. 1D-myo-Inositol 3-phosphate + H2O <=> myo-Inositol + Orthophosphate (R01187, EC 3.1.3.25). Catalysed by myo-inositol-1(or 4)-monophosphatase: suhB (TUM19329_21090).
- L-Arginine <=> Agmatine. L-Arginine <=> Agmatine + CO2 (R00566, EC 4.1.1.19). Catalysed by arginine decarboxylase: speA (TUM19329_00080).
- (S)-Malate <=> Pyruvate + CO2. (S)-Malate + NADP+ <=> Pyruvate + CO2 + NADPH + H+ (R00216, EC 1.1.1.40). Catalysed by malate dehydrogenase (oxaloacetate-decarboxylating)(NADP+): TUM19329_08630.
- 1-Acyl-sn-glycerol 3-phosphate <=> Phosphatidate. Phosphatidate + CoA <=> 1-Acyl-sn-glycerol 3-phosphate + Acyl-CoA (R02241, EC 2.3.1.51). Catalysed by 1-acyl-sn-glycerol-3-phosphate acyltransferase: plsC (TUM19329_30850).
- (S)-1-Pyrroline-5-carboxylate <=> L-Proline. L-Proline + NAD+ <=> (S)-1-Pyrroline-5-carboxylate + NADH + H+ (R01248, EC 1.5.1.2). Catalysed by pyrroline-5-carboxylate reductase: proC.
- delta-Carotene <=> alpha-Carotene (R06962, EC 5.5.1.19). Catalysed by lycopene beta-cyclase: crtY.
- Chorismate <=> Prephenate (R01715, EC 5.4.99.5). Catalysed by chorismate mutase: TUM19329_36510.
- Phenylpyruvate <=> L-Phenylalanine. L-Phenylalanine + 2-Oxoglutarate <=> Phenylpyruvate + L-Glutamate (R00694, EC 2.6.1.1, 2.6.1.9). Catalysed by aspartate aminotransferase: aatA; histidinol-phosphate aminotransferase: hisC2.
- Sphingosine 1-phosphate <=> Ethanolamine phosphate. Sphingosine 1-phosphate <=> Ethanolamine phosphate + Hexadecenal (R06516, EC 4.1.2.27). Catalysed by sphinganine-1-phosphate aldolase: TUM19329_20220.
- Betaine aldehyde <=> Betaine. Betaine aldehyde + NAD+ + H2O <=> Betaine + NADH + 2 H+ (R02565, EC 1.2.1.8). Catalysed by betaine-aldehyde dehydrogenase: gbsA (TUM19329_16140).
- Betaine aldehyde <=> Betaine. Betaine aldehyde + NADP+ + H2O <=> Betaine + NADPH + 2 H+ (R02566, EC 1.2.1.8). Catalysed by betaine-aldehyde dehydrogenase: gbsA.
- GDP-4-dehydro-6-deoxy-D-mannose <=> GDP-L-fucose. GDP-L-fucose + NADP+ <=> GDP-4-dehydro-6-deoxy-D-mannose + NADPH + H+ (R05692, EC 1.1.1.271). Catalysed by GDP-L-fucose synthase: fcl (TUM19329_13110).
- Hexadecanoic acid <=> Palmitoyl-CoA. ATP + Hexadecanoic acid + CoA <=> AMP + Palmitoyl-CoA + Diphosphate (R01280, EC 6.2.1.3). Catalysed by long-chain-fatty-acid---CoA ligase: TUM19329_05880, fadD-1 (TUM19329_18770), TUM19329_24860.
- Ubiquinone + NADH + H+ => Ubiquinol + NAD+. Ubiquinone + NADH + H+ + 4 H+ <=> Ubiquinol + NAD+ + 4 H+ (R11945, EC 7.1.1.2). Catalysed by NADH-quinone oxidoreductase subunit A: nuoA (TUM19329_32930); NADH-quinone oxidoreductase subunit B: nuoB (TUM19329_32920); NADH-quinone oxidoreductase subunit C: nuoC (TUM19329_32910); NADH-quinone oxidoreductase subunit D: nuoD (TUM19329_32900); NADH-quinone oxidoreductase subunit E: TUM19329_32890; NADH-quinone oxidoreductase subunit F: nuoF (TUM19329_32880); NADH-quinone oxidoreductase subunit G: nuoG (TUM19329_32870); NADH-quinone oxidoreductase subunit H: nuoH (TUM19329_32860); NADH-quinone oxidoreductase subunit I: nuoI (TUM19329_32850); NADH-quinone oxidoreductase subunit J: nuoJ (TUM19329_32840); NADH-quinone oxidoreductase subunit K: nuoK (TUM19329_32830); NADH-quinone oxidoreductase subunit L: nuoL (TUM19329_32820); NADH-quinone oxidoreductase subunit M: nuoM (TUM19329_32810); NADH-quinone oxidoreductase subunit N: nuoN (TUM19329_32800).
- D-Ribose 5-phosphate <=> 5-Phospho-alpha-D-ribose 1-diphosphate. ATP + D-Ribose 5-phosphate <=> AMP + 5-Phospho-alpha-D-ribose 1-diphosphate (R01049, EC 2.7.6.1). Catalysed by ribose-phosphate pyrophosphokinase: prsA (TUM19329_30890).
- 2-Oxoadipate <=> Glutaryl-CoA. 2-Oxoadipate + CoA + NAD+ <=> Glutaryl-CoA + CO2 + NADH + H+ (R01933, EC 1.2.1.-). Catalysed by dihydrolipoyl dehydrogenase: lpdA; 2-oxoglutarate dehydrogenase E2 component (dihydrolipoamide succinyltransferase): sucB.
- Malonyl-[acyl-carrier protein] + Hexadecanoyl-[acp] <=> 3-Oxostearoyl-[acp]. Hexadecanoyl-[acp] + Malonyl-[acyl-carrier protein] <=> 3-Oxostearoyl-[acp] + Acyl-carrier protein + CO2 (R07762, EC 2.3.1.179, 2.3.1.41). Catalysed by 3-oxoacyl-[acyl-carrier-protein] synthase I: fabF_2, fabF_3, TUM19329_30190; 3-oxoacyl-[acyl-carrier-protein] synthase II: fabF_1, fabF1.
- 3-Oxostearoyl-[acp] <=> (3R)-3-Hydroxyoctadecanoyl-[acyl-carrier protein]. 3-Oxostearoyl-[acp] + NADPH + H+ <=> (3R)-3-Hydroxyoctadecanoyl-[acyl-carrier protein] + NADP+ (R07763, EC 1.1.1.100). Catalysed by 3-oxoacyl-[acyl-carrier protein] reductase: fabG_1, ivdG, fabG_2, TUM19329_30240.
- (3R)-3-Hydroxyoctadecanoyl-[acyl-carrier protein] <=> (2E)-Octadecenoyl-[acp]. (3R)-3-Hydroxyoctadecanoyl-[acyl-carrier protein] <=> (2E)-Octadecenoyl-[acp] + H2O (R07764, EC 2.3.1.-, 4.2.1.-). Catalysed by 3-hydroxyacyl-[acyl-carrier-protein] dehydratase: fabZ_1, fabZ_2.
- (2E)-Octadecenoyl-[acp] <=> Octadecanoyl-[acyl-carrier protein]. (2E)-Octadecenoyl-[acp] + NADH + H+ <=> Octadecanoyl-[acyl-carrier protein] + NAD+ (R07765, EC 1.3.1.9). Catalysed by enoyl-[acyl-carrier protein] reductase I: fabI.
- Retinol <=> Retinal. Retinol + NAD+ <=> Retinal + NADH + H+ (R02124, EC 1.1.1.1). Catalysed by S-(hydroxymethyl)glutathione dehydrogenase / alcohol dehydrogenase: TUM19329_01430.
- Acetoacetyl-CoA <=> Acetoacetate. ATP + Acetoacetate + CoA <=> AMP + Diphosphate + Acetoacetyl-CoA (R01357, EC 6.2.1.16). Catalysed by acetoacetyl-CoA synthetase: TUM19329_25290.
- Acetoacetyl-CoA <=> (S)-3-Hydroxybutanoyl-CoA. (S)-3-Hydroxybutanoyl-CoA + NADP+ <=> Acetoacetyl-CoA + NADPH + H+ (R01976, EC 1.1.1.157). Catalysed by 3-hydroxybutyryl-CoA dehydrogenase: TUM19329_27980.
- (S)-3-Hydroxybutanoyl-CoA <=> (R)-3-Hydroxybutanoyl-CoA (R03276, EC 5.1.2.3). Catalysed by 3-hydroxyacyl-CoA dehydrogenase / enoyl-CoA hydratase / 3-hydroxybutyryl-CoA epimerase: yfcX.
- (R)-3-Hydroxybutanoyl-CoA <=> Poly-beta-hydroxybutyrate. n (R)-3-Hydroxybutanoyl-CoA <=> Poly-beta-hydroxybutyrate + n CoA (R04254, EC 2.3.1.304). Catalysed by poly[(R)-3-hydroxyalkanoate] polymerase subunit PhaC: phbC (TUM19329_08850), TUM19329_30470.
- 3-Oxopropanoate <=> beta-Alanine. beta-Alanine + 2-Oxoglutarate <=> 3-Oxopropanoate + L-Glutamate (R00908, EC 2.6.1.19). Catalysed by 4-aminobutyrate aminotransferase / (S)-3-amino-2-methylpropionate transaminase / 5-aminovalerate transaminase: gabT.
